Organism: Homo sapiens
Category: Metabolite Pathway / Metabolic

Summary:
A triglyceride (TG, triacylglycerol, TAG, or triacylglyceride) is an ester derived from glycerol and three fatty acids. Triglycerides are the main constituents of body fat in humans and other animals, as well as vegetable fat. They are also present in the blood to enable the bidirectional transference of adipose fat and blood glucose from the liver, and are a major component of human skin oils. (Wikipedia) De novo biosynthesis of triglycerides is also known as the phosphatidic acid pathway, and it is mainly associated with the liver and adipose tissue. All membrane-localized enzymes are coloured dark green in the image. First, dihydroxyacetone phosphate (or glycerone phosphate) from glycolysis is used by the cytosolic enzyme glycerol-3-phosphate dehydrogenase [NAD(+)] to synthesize sn-glycerol 3-phosphate. Second, the mitochondrial outer membrane enzyme glycerol-3-phosphate acyltransferase esterifies an acyl-group to the sn-1 position of sn-glycerol 3-phosphate to form 1-acyl-sn-glycerol 3-phosphate (lysophosphatidic acid or LPA). The next three steps are localized to the endoplasmic reticulum membrane. The enzyme 1-acyl-sn-glycerol-3-phosphate acyltransferase converts LPA into phosphatidic acid (1,2-diacyl-sn-glycerol 3-phosphate) by esterifying an acyl-group to the sn-2 position of the glycerol backbone. Next, magnesium-dependent phosphatidate phosphatase catalyzes the conversion of phosphatidic acid into diacylglycerol. Last, the enzyme diacylglycerol O-acyltransferase synthesizes triacylglycerol from diacylglycerol and a fatty acyl-CoA.

Steps:
1. NADH + Dihydroxyacetone phosphate + Hydrogen Ion => NAD + Glycerol 3-phosphate; enzyme: Glycerol-3-phosphate dehydrogenase [NAD(+)], cytoplasmic (GPD1)
2. Octanoyl-CoA + Glycerol 3-phosphate => Coenzyme A + LPA(8:0/0:0); enzyme: Glycerol-3-phosphate acyltransferase 1, mitochondrial (GPAM)
3. LPA(8:0/0:0) + Pentadecanoyl-CoA => Coenzyme A + PA(8:0/15:0); enzyme: 1-acyl-sn-glycerol-3-phosphate acyltransferase alpha (AGPAT1)
4. Water + PA(8:0/15:0) => DG(8:0/15:0/0:0) + Phosphate; enzyme: Phosphatidate phosphatase LPIN1 (LPIN1)
5. DG(8:0/15:0/0:0) + Decanoyl-CoA => Coenzyme A + TG(8:0/15:0/10:0); enzyme: Diacylglycerol O-acyltransferase 1 (DGAT1)

Linked pathways:
Glycolysis via Dihydroxyacetone phosphate

Proteins:
Glycerol-3-phosphate acyltransferase 1, mitochondrial (GPAM, Q9HCL2); Glycerol-3-phosphate dehydrogenase [NAD(+)], cytoplasmic (GPD1, P21695); 1-acyl-sn-glycerol-3-phosphate acyltransferase alpha (AGPAT1, Q99943); Diacylglycerol O-acyltransferase 1 (DGAT1, O75907); Phosphatidate phosphatase LPIN1 (LPIN1, Q14693)

Metabolites:
Coenzyme A; DG(8:0/15:0/0:0); Decanoyl-CoA; Dihydroxyacetone phosphate; Glycerol 3-phosphate; Hydrogen Ion; LPA(8:0/0:0); NAD; NADH; Octanoyl-CoA; PA(8:0/15:0); Pentadecanoyl-CoA; Phosphate; TG(8:0/15:0/10:0); Water

References:
PMID 18238778, PMID 21873652, PMID 16214399, PMID 8944226, PMID 24549054, PMID 7772607, PMID 14702039, PMID 17974005

Pathway: De Novo Triacylglycerol Biosynthesis TG(8:0/15:0/10:0) (SMP0026881, PW027756)